Model Exported from COBRA Toolbox (emilpaulitz/PCM): Lightreactions (part 26 of 52)
Organism: an organism or community that the file does not name
1629 reactions and 110 genes.

- 2 H2O, water [chloroplast] + 4 H+, proton [chloroplast] + 4 Photon [chloroplast] + 2 Plastoquinone-9 [chloroplast] + 0.0101535 prot_G00236 [chloroplast] + 0.00851752 prot_G00247 [chloroplast] + 0.0043989 prot_G00294 [chloroplast] + 0.00585607 prot_G00357 [chloroplast] + 0.00411388 prot_G00602 [chloroplast] + 0.00354605 prot_G00645 [chloroplast] + 0.00334461 prot_G00899 [chloroplast] + 0.00747528 prot_G01087 [chloroplast] + 0.0106338 prot_G01424 [chloroplast] + 0.0170967 prot_G01637 [chloroplast] + 0.0033811 prot_G01701 [chloroplast] + 0.0118793 prot_G01704 [chloroplast] + 0.0266649 prot_G01737 [chloroplast] + 0.0144323 prot_P56761 [chloroplast] + 0.00342562 prot_P56779 [chloroplast] + 0.00150243 prot_P56781 [chloroplast] + 0.0025454 prot_P56782 [chloroplast] + 0.00239724 prot_P56790 [chloroplast] + 0.00163125 prot_P60129 [chloroplast] + 0.00139477 prot_P61839 [chloroplast] + 0.00161446 prot_P62095 [chloroplast] + 0.00152104 prot_P62100 [chloroplast] + 0.00138054 prot_P62109 [chloroplast] + 0.00172321 prot_P62113 [chloroplast] -> O2, oxygen [chloroplast] + 4 H+, proton [thylakoidLumen] + 2 Plastoquinol-9 [chloroplast]. photosystem II (EC 1.10.3.9), encoded by ATSah_0_CG10040 and ATSah_0_CG10660 and ATSah_0_CG10890 and ATSah_0_CG10980 and ATSah_0_1G15510 and ATSah_0_1G42560 and ATSah_0_1G60130 and ATSah_0_1G70900 and ATSah_0_2G15380 and ATSah_0_2G30860 and ATSah_0_3G30240 and ATSah_0_4G14820 and ATSah_0_5G64760 and AtCg00070 and AtCg00080 and AtCg00220 and AtCg00270 and AtCg00300 and AtCg00550 and AtCg00560 and AtCg00570 and AtCg00580 and AtCg00690 and AtCg00700.
- 2 H2O, water [chloroplast] + 4 H+, proton [chloroplast] + 4 Photon [chloroplast] + 2 Plastoquinone-9 [chloroplast] + 0.0101535 prot_G00236 [chloroplast] + 0.00851752 prot_G00247 [chloroplast] + 0.0043989 prot_G00294 [chloroplast] + 0.00585607 prot_G00357 [chloroplast] + 0.00411388 prot_G00602 [chloroplast] + 0.00354605 prot_G00645 [chloroplast] + 0.00334461 prot_G00899 [chloroplast] + 0.00747528 prot_G01087 [chloroplast] + 0.0106338 prot_G01424 [chloroplast] + 0.0033811 prot_G01591 [chloroplast] + 0.0118793 prot_G01704 [chloroplast] + 0.0170967 prot_G01712 [chloroplast] + 0.0266649 prot_G01737 [chloroplast] + 0.0144323 prot_P56761 [chloroplast] + 0.00342562 prot_P56779 [chloroplast] + 0.00150243 prot_P56781 [chloroplast] + 0.0025454 prot_P56782 [chloroplast] + 0.00239724 prot_P56790 [chloroplast] + 0.00163125 prot_P60129 [chloroplast] + 0.00139477 prot_P61839 [chloroplast] + 0.00161446 prot_P62095 [chloroplast] + 0.00152104 prot_P62100 [chloroplast] + 0.00138054 prot_P62109 [chloroplast] + 0.00172321 prot_P62113 [chloroplast] -> O2, oxygen [chloroplast] + 4 H+, proton [thylakoidLumen] + 2 Plastoquinol-9 [chloroplast]. photosystem II (EC 1.10.3.9), encoded by ATSah_0_CG10040 and ATSah_0_CG10660 and ATSah_0_CG10880 and ATSah_0_CG10990 and ATSah_0_1G15510 and ATSah_0_1G42560 and ATSah_0_1G60130 and ATSah_0_1G70900 and ATSah_0_2G15380 and ATSah_0_2G30860 and ATSah_0_3G30240 and ATSah_0_4G14820 and ATSah_0_5G64760 and AtCg00070 and AtCg00080 and AtCg00220 and AtCg00270 and AtCg00300 and AtCg00550 and AtCg00560 and AtCg00570 and AtCg00580 and AtCg00690 and AtCg00700.
- 2 H2O, water [chloroplast] + 4 H+, proton [chloroplast] + 4 Photon [chloroplast] + 2 Plastoquinone-9 [chloroplast] + 0.0101535 prot_G00236 [chloroplast] + 0.00851752 prot_G00247 [chloroplast] + 0.0043989 prot_G00294 [chloroplast] + 0.00585607 prot_G00357 [chloroplast] + 0.00411388 prot_G00602 [chloroplast] + 0.00354605 prot_G00645 [chloroplast] + 0.00334461 prot_G00899 [chloroplast] + 0.00747528 prot_G01087 [chloroplast] + 0.0106338 prot_G01424 [chloroplast] + 0.0033811 prot_G01591 [chloroplast] + 0.0266649 prot_G01623 [chloroplast] + 0.0170967 prot_G01637 [chloroplast] + 0.0118793 prot_G01704 [chloroplast] + 0.0144323 prot_P56761 [chloroplast] + 0.00342562 prot_P56779 [chloroplast] + 0.00150243 prot_P56781 [chloroplast] + 0.0025454 prot_P56782 [chloroplast] + 0.00239724 prot_P56790 [chloroplast] + 0.00163125 prot_P60129 [chloroplast] + 0.00139477 prot_P61839 [chloroplast] + 0.00161446 prot_P62095 [chloroplast] + 0.00152104 prot_P62100 [chloroplast] + 0.00138054 prot_P62109 [chloroplast] + 0.00172321 prot_P62113 [chloroplast] -> O2, oxygen [chloroplast] + 4 H+, proton [thylakoidLumen] + 2 Plastoquinol-9 [chloroplast]. photosystem II (EC 1.10.3.9), encoded by ATSah_0_CG10040 and ATSah_0_CG10560 and ATSah_0_CG10980 and ATSah_0_CG10990 and ATSah_0_1G15510 and ATSah_0_1G42560 and ATSah_0_1G60130 and ATSah_0_1G70900 and ATSah_0_2G15380 and ATSah_0_2G30860 and ATSah_0_3G30240 and ATSah_0_4G14820 and ATSah_0_5G64760 and AtCg00070 and AtCg00080 and AtCg00220 and AtCg00270 and AtCg00300 and AtCg00550 and AtCg00560 and AtCg00570 and AtCg00580 and AtCg00690 and AtCg00700.
- 2 H2O, water [chloroplast] + 4 H+, proton [chloroplast] + 4 Photon [chloroplast] + 2 Plastoquinone-9 [chloroplast] + 0.0101535 prot_G00236 [chloroplast] + 0.00851752 prot_G00247 [chloroplast] + 0.0043989 prot_G00294 [chloroplast] + 0.00585607 prot_G00357 [chloroplast] + 0.00411388 prot_G00602 [chloroplast] + 0.00354605 prot_G00645 [chloroplast] + 0.00334461 prot_G00899 [chloroplast] + 0.00747528 prot_G01087 [chloroplast] + 0.0106338 prot_G01424 [chloroplast] + 0.0170967 prot_G01606 [chloroplast] + 0.0118793 prot_G01662 [chloroplast] + 0.0033811 prot_G01673 [chloroplast] + 0.0266649 prot_G01748 [chloroplast] + 0.0144323 prot_P56761 [chloroplast] + 0.00342562 prot_P56779 [chloroplast] + 0.00150243 prot_P56781 [chloroplast] + 0.0025454 prot_P56782 [chloroplast] + 0.00239724 prot_P56790 [chloroplast] + 0.00163125 prot_P60129 [chloroplast] + 0.00139477 prot_P61839 [chloroplast] + 0.00161446 prot_P62095 [chloroplast] + 0.00152104 prot_P62100 [chloroplast] + 0.00138054 prot_P62109 [chloroplast] + 0.00172321 prot_P62113 [chloroplast] -> O2, oxygen [chloroplast] + 4 H+, proton [thylakoidLumen] + 2 Plastoquinol-9 [chloroplast]. photosystem II (EC 1.10.3.9), encoded by ATSah_0_CG10150 and ATSah_0_CG10210 and ATSah_0_CG11090 and ATSah_0_CG11100 and ATSah_0_1G15510 and ATSah_0_1G42560 and ATSah_0_1G60130 and ATSah_0_1G70900 and ATSah_0_2G15380 and ATSah_0_2G30860 and ATSah_0_3G30240 and ATSah_0_4G14820 and ATSah_0_5G64760 and AtCg00070 and AtCg00080 and AtCg00220 and AtCg00270 and AtCg00300 and AtCg00550 and AtCg00560 and AtCg00570 and AtCg00580 and AtCg00690 and AtCg00700.
- 2 H2O, water [chloroplast] + 4 H+, proton [chloroplast] + 4 Photon [chloroplast] + 2 Plastoquinone-9 [chloroplast] + 0.0101535 prot_G00236 [chloroplast] + 0.00851752 prot_G00247 [chloroplast] + 0.0043989 prot_G00294 [chloroplast] + 0.00585607 prot_G00357 [chloroplast] + 0.00411388 prot_G00602 [chloroplast] + 0.00354605 prot_G00645 [chloroplast] + 0.00334461 prot_G00899 [chloroplast] + 0.00747528 prot_G01087 [chloroplast] + 0.0106338 prot_G01424 [chloroplast] + 0.0118793 prot_G01662 [chloroplast] + 0.0033811 prot_G01701 [chloroplast] + 0.0170967 prot_G01712 [chloroplast] + 0.0266649 prot_G01722 [chloroplast] + 0.0144323 prot_P56761 [chloroplast] + 0.00342562 prot_P56779 [chloroplast] + 0.00150243 prot_P56781 [chloroplast] + 0.0025454 prot_P56782 [chloroplast] + 0.00239724 prot_P56790 [chloroplast] + 0.00163125 prot_P60129 [chloroplast] + 0.00139477 prot_P61839 [chloroplast] + 0.00161446 prot_P62095 [chloroplast] + 0.00152104 prot_P62100 [chloroplast] + 0.00138054 prot_P62109 [chloroplast] + 0.00172321 prot_P62113 [chloroplast] -> O2, oxygen [chloroplast] + 4 H+, proton [thylakoidLumen] + 2 Plastoquinol-9 [chloroplast]. photosystem II (EC 1.10.3.9), encoded by ATSah_0_CG10150 and ATSah_0_CG10620 and ATSah_0_CG10880 and ATSah_0_CG10890 and ATSah_0_1G15510 and ATSah_0_1G42560 and ATSah_0_1G60130 and ATSah_0_1G70900 and ATSah_0_2G15380 and ATSah_0_2G30860 and ATSah_0_3G30240 and ATSah_0_4G14820 and ATSah_0_5G64760 and AtCg00070 and AtCg00080 and AtCg00220 and AtCg00270 and AtCg00300 and AtCg00550 and AtCg00560 and AtCg00570 and AtCg00580 and AtCg00690 and AtCg00700.
- 2 H2O, water [chloroplast] + 4 H+, proton [chloroplast] + 4 Photon [chloroplast] + 2 Plastoquinone-9 [chloroplast] + 0.0101535 prot_G00236 [chloroplast] + 0.00851752 prot_G00247 [chloroplast] + 0.0043989 prot_G00294 [chloroplast] + 0.00585607 prot_G00357 [chloroplast] + 0.00411388 prot_G00602 [chloroplast] + 0.00354605 prot_G00645 [chloroplast] + 0.00334461 prot_G00899 [chloroplast] + 0.00721216 prot_G00996 [chloroplast] + 0.0106338 prot_G01424 [chloroplast] + 0.0033811 prot_G01701 [chloroplast] + 0.0170967 prot_G01712 [chloroplast] + 0.0118793 prot_G01719 [chloroplast] + 0.0266649 prot_G01737 [chloroplast] + 0.0144323 prot_P56761 [chloroplast] + 0.00342562 prot_P56779 [chloroplast] + 0.00150243 prot_P56781 [chloroplast] + 0.0025454 prot_P56782 [chloroplast] + 0.00239724 prot_P56790 [chloroplast] + 0.00163125 prot_P60129 [chloroplast] + 0.00139477 prot_P61839 [chloroplast] + 0.00161446 prot_P62095 [chloroplast] + 0.00152104 prot_P62100 [chloroplast] + 0.00138054 prot_P62109 [chloroplast] + 0.00172321 prot_P62113 [chloroplast] -> O2, oxygen [chloroplast] + 4 H+, proton [thylakoidLumen] + 2 Plastoquinol-9 [chloroplast]. photosystem II (EC 1.10.3.9), encoded by ATSah_0_CG10660 and ATSah_0_CG10880 and ATSah_0_CG10890 and ATSah_0_CG11620 and ATSah_0_1G15510 and ATSah_0_1G42560 and ATSah_0_1G60130 and ATSah_0_1G70900 and ATSah_0_2G15380 and ATSah_0_2G30860 and ATSah_0_3G30240 and ATSah_0_4G29200 and ATSah_0_5G64760 and AtCg00070 and AtCg00080 and AtCg00220 and AtCg00270 and AtCg00300 and AtCg00550 and AtCg00560 and AtCg00570 and AtCg00580 and AtCg00690 and AtCg00700.
- 2 H2O, water [chloroplast] + 4 H+, proton [chloroplast] + 4 Photon [chloroplast] + 2 Plastoquinone-9 [chloroplast] + 0.0101535 prot_G00236 [chloroplast] + 0.00851752 prot_G00247 [chloroplast] + 0.0043989 prot_G00294 [chloroplast] + 0.00585607 prot_G00357 [chloroplast] + 0.00411388 prot_G00602 [chloroplast] + 0.00354605 prot_G00645 [chloroplast] + 0.00334461 prot_G00899 [chloroplast] + 0.00747528 prot_G01087 [chloroplast] + 0.0106338 prot_G01424 [chloroplast] + 0.0170967 prot_G01606 [chloroplast] + 0.0115563 prot_G01681 [chloroplast] + 0.0033811 prot_G01701 [chloroplast] + 0.0266649 prot_G01748 [chloroplast] + 0.0144323 prot_P56761 [chloroplast] + 0.00342562 prot_P56779 [chloroplast] + 0.00150243 prot_P56781 [chloroplast] + 0.0025454 prot_P56782 [chloroplast] + 0.00239724 prot_P56790 [chloroplast] + 0.00163125 prot_P60129 [chloroplast] + 0.00139477 prot_P61839 [chloroplast] + 0.00161446 prot_P62095 [chloroplast] + 0.00152104 prot_P62100 [chloroplast] + 0.00138054 prot_P62109 [chloroplast] + 0.00172321 prot_P62113 [chloroplast] -> O2, oxygen [chloroplast] + 4 H+, proton [thylakoidLumen] + 2 Plastoquinol-9 [chloroplast]. photosystem II (EC 1.10.3.9), encoded by ATSah_0_CG10210 and ATSah_0_CG10340 and ATSah_0_CG10890 and ATSah_0_CG11090 and ATSah_0_1G15510 and ATSah_0_1G42560 and ATSah_0_1G60130 and ATSah_0_1G70900 and ATSah_0_2G15380 and ATSah_0_2G30860 and ATSah_0_3G30240 and ATSah_0_4G14820 and ATSah_0_5G64760 and AtCg00070 and AtCg00080 and AtCg00220 and AtCg00270 and AtCg00300 and AtCg00550 and AtCg00560 and AtCg00570 and AtCg00580 and AtCg00690 and AtCg00700.
- 2 H2O, water [chloroplast] + 4 H+, proton [chloroplast] + 4 Photon [chloroplast] + 2 Plastoquinone-9 [chloroplast] + 0.0101535 prot_G00236 [chloroplast] + 0.00851752 prot_G00247 [chloroplast] + 0.0043989 prot_G00294 [chloroplast] + 0.00585607 prot_G00357 [chloroplast] + 0.00411388 prot_G00602 [chloroplast] + 0.00354605 prot_G00645 [chloroplast] + 0.00334461 prot_G00899 [chloroplast] + 0.00747528 prot_G01087 [chloroplast] + 0.0106338 prot_G01424 [chloroplast] + 0.0033811 prot_G01673 [chloroplast] + 0.0115563 prot_G01681 [chloroplast] + 0.0170967 prot_G01712 [chloroplast] + 0.0266649 prot_G01748 [chloroplast] + 0.0144323 prot_P56761 [chloroplast] + 0.00342562 prot_P56779 [chloroplast] + 0.00150243 prot_P56781 [chloroplast] + 0.0025454 prot_P56782 [chloroplast] + 0.00239724 prot_P56790 [chloroplast] + 0.00163125 prot_P60129 [chloroplast] + 0.00139477 prot_P61839 [chloroplast] + 0.00161446 prot_P62095 [chloroplast] + 0.00152104 prot_P62100 [chloroplast] + 0.00138054 prot_P62109 [chloroplast] + 0.00172321 prot_P62113 [chloroplast] -> O2, oxygen [chloroplast] + 4 H+, proton [thylakoidLumen] + 2 Plastoquinol-9 [chloroplast]. photosystem II (EC 1.10.3.9), encoded by ATSah_0_CG10210 and ATSah_0_CG10340 and ATSah_0_CG10880 and ATSah_0_CG11100 and ATSah_0_1G15510 and ATSah_0_1G42560 and ATSah_0_1G60130 and ATSah_0_1G70900 and ATSah_0_2G15380 and ATSah_0_2G30860 and ATSah_0_3G30240 and ATSah_0_4G14820 and ATSah_0_5G64760 and AtCg00070 and AtCg00080 and AtCg00220 and AtCg00270 and AtCg00300 and AtCg00550 and AtCg00560 and AtCg00570 and AtCg00580 and AtCg00690 and AtCg00700.
- 2 H2O, water [chloroplast] + 4 H+, proton [chloroplast] + 4 Photon [chloroplast] + 2 Plastoquinone-9 [chloroplast] + 0.0101535 prot_G00236 [chloroplast] + 0.00851752 prot_G00247 [chloroplast] + 0.0043989 prot_G00294 [chloroplast] + 0.00585607 prot_G00357 [chloroplast] + 0.00411388 prot_G00602 [chloroplast] + 0.00354605 prot_G00645 [chloroplast] + 0.00334461 prot_G00899 [chloroplast] + 0.00747528 prot_G01087 [chloroplast] + 0.0106338 prot_G01424 [chloroplast] + 0.0170967 prot_G01637 [chloroplast] + 0.0033811 prot_G01701 [chloroplast] + 0.0118793 prot_G01704 [chloroplast] + 0.0266649 prot_G01722 [chloroplast] + 0.0144323 prot_P56761 [chloroplast] + 0.00342562 prot_P56779 [chloroplast] + 0.00150243 prot_P56781 [chloroplast] + 0.0025454 prot_P56782 [chloroplast] + 0.00239724 prot_P56790 [chloroplast] + 0.00163125 prot_P60129 [chloroplast] + 0.00139477 prot_P61839 [chloroplast] + 0.00161446 prot_P62095 [chloroplast] + 0.00152104 prot_P62100 [chloroplast] + 0.00138054 prot_P62109 [chloroplast] + 0.00172321 prot_P62113 [chloroplast] -> O2, oxygen [chloroplast] + 4 H+, proton [thylakoidLumen] + 2 Plastoquinol-9 [chloroplast]. photosystem II (EC 1.10.3.9), encoded by ATSah_0_CG10040 and ATSah_0_CG10620 and ATSah_0_CG10890 and ATSah_0_CG10980 and ATSah_0_1G15510 and ATSah_0_1G42560 and ATSah_0_1G60130 and ATSah_0_1G70900 and ATSah_0_2G15380 and ATSah_0_2G30860 and ATSah_0_3G30240 and ATSah_0_4G14820 and ATSah_0_5G64760 and AtCg00070 and AtCg00080 and AtCg00220 and AtCg00270 and AtCg00300 and AtCg00550 and AtCg00560 and AtCg00570 and AtCg00580 and AtCg00690 and AtCg00700.
- 2 H2O, water [chloroplast] + 4 H+, proton [chloroplast] + 4 Photon [chloroplast] + 2 Plastoquinone-9 [chloroplast] + 0.0101535 prot_G00236 [chloroplast] + 0.00851752 prot_G00247 [chloroplast] + 0.0043989 prot_G00294 [chloroplast] + 0.00585607 prot_G00357 [chloroplast] + 0.00411388 prot_G00602 [chloroplast] + 0.00354605 prot_G00645 [chloroplast] + 0.00334461 prot_G00899 [chloroplast] + 0.00747528 prot_G01087 [chloroplast] + 0.0106338 prot_G01424 [chloroplast] + 0.0033811 prot_G01591 [chloroplast] + 0.0118793 prot_G01704 [chloroplast] + 0.0170967 prot_G01712 [chloroplast] + 0.0266649 prot_G01722 [chloroplast] + 0.0144323 prot_P56761 [chloroplast] + 0.00342562 prot_P56779 [chloroplast] + 0.00150243 prot_P56781 [chloroplast] + 0.0025454 prot_P56782 [chloroplast] + 0.00239724 prot_P56790 [chloroplast] + 0.00163125 prot_P60129 [chloroplast] + 0.00139477 prot_P61839 [chloroplast] + 0.00161446 prot_P62095 [chloroplast] + 0.00152104 prot_P62100 [chloroplast] + 0.00138054 prot_P62109 [chloroplast] + 0.00172321 prot_P62113 [chloroplast] -> O2, oxygen [chloroplast] + 4 H+, proton [thylakoidLumen] + 2 Plastoquinol-9 [chloroplast]. photosystem II (EC 1.10.3.9), encoded by ATSah_0_CG10040 and ATSah_0_CG10620 and ATSah_0_CG10880 and ATSah_0_CG10990 and ATSah_0_1G15510 and ATSah_0_1G42560 and ATSah_0_1G60130 and ATSah_0_1G70900 and ATSah_0_2G15380 and ATSah_0_2G30860 and ATSah_0_3G30240 and ATSah_0_4G14820 and ATSah_0_5G64760 and AtCg00070 and AtCg00080 and AtCg00220 and AtCg00270 and AtCg00300 and AtCg00550 and AtCg00560 and AtCg00570 and AtCg00580 and AtCg00690 and AtCg00700.
- 2 H2O, water [chloroplast] + 4 H+, proton [chloroplast] + 4 Photon [chloroplast] + 2 Plastoquinone-9 [chloroplast] + 0.0101535 prot_G00236 [chloroplast] + 0.00851752 prot_G00247 [chloroplast] + 0.0043989 prot_G00294 [chloroplast] + 0.00585607 prot_G00357 [chloroplast] + 0.00411388 prot_G00602 [chloroplast] + 0.00354605 prot_G00645 [chloroplast] + 0.00334461 prot_G00899 [chloroplast] + 0.00747528 prot_G01087 [chloroplast] + 0.0106338 prot_G01424 [chloroplast] + 0.0033811 prot_G01591 [chloroplast] + 0.0170967 prot_G01637 [chloroplast] + 0.0115563 prot_G01681 [chloroplast] + 0.0266649 prot_G01748 [chloroplast] + 0.0144323 prot_P56761 [chloroplast] + 0.00342562 prot_P56779 [chloroplast] + 0.00150243 prot_P56781 [chloroplast] + 0.0025454 prot_P56782 [chloroplast] + 0.00239724 prot_P56790 [chloroplast] + 0.00163125 prot_P60129 [chloroplast] + 0.00139477 prot_P61839 [chloroplast] + 0.00161446 prot_P62095 [chloroplast] + 0.00152104 prot_P62100 [chloroplast] + 0.00138054 prot_P62109 [chloroplast] + 0.00172321 prot_P62113 [chloroplast] -> O2, oxygen [chloroplast] + 4 H+, proton [thylakoidLumen] + 2 Plastoquinol-9 [chloroplast]. photosystem II (EC 1.10.3.9), encoded by ATSah_0_CG10210 and ATSah_0_CG10340 and ATSah_0_CG10980 and ATSah_0_CG10990 and ATSah_0_1G15510 and ATSah_0_1G42560 and ATSah_0_1G60130 and ATSah_0_1G70900 and ATSah_0_2G15380 and ATSah_0_2G30860 and ATSah_0_3G30240 and ATSah_0_4G14820 and ATSah_0_5G64760 and AtCg00070 and AtCg00080 and AtCg00220 and AtCg00270 and AtCg00300 and AtCg00550 and AtCg00560 and AtCg00570 and AtCg00580 and AtCg00690 and AtCg00700.
- 2 H2O, water [chloroplast] + 4 H+, proton [chloroplast] + 4 Photon [chloroplast] + 2 Plastoquinone-9 [chloroplast] + 0.0101535 prot_G00236 [chloroplast] + 0.00851752 prot_G00247 [chloroplast] + 0.0043989 prot_G00294 [chloroplast] + 0.00585607 prot_G00357 [chloroplast] + 0.00411388 prot_G00602 [chloroplast] + 0.00354605 prot_G00645 [chloroplast] + 0.00334461 prot_G00899 [chloroplast] + 0.00747528 prot_G01087 [chloroplast] + 0.0106338 prot_G01424 [chloroplast] + 0.0266649 prot_G01579 [chloroplast] + 0.0170967 prot_G01637 [chloroplast] + 0.0118793 prot_G01662 [chloroplast] + 0.0033811 prot_G01701 [chloroplast] + 0.0144323 prot_P56761 [chloroplast] + 0.00342562 prot_P56779 [chloroplast] + 0.00150243 prot_P56781 [chloroplast] + 0.0025454 prot_P56782 [chloroplast] + 0.00239724 prot_P56790 [chloroplast] + 0.00163125 prot_P60129 [chloroplast] + 0.00139477 prot_P61839 [chloroplast] + 0.00161446 prot_P62095 [chloroplast] + 0.00152104 prot_P62100 [chloroplast] + 0.00138054 prot_P62109 [chloroplast] + 0.00172321 prot_P62113 [chloroplast] -> O2, oxygen [chloroplast] + 4 H+, proton [thylakoidLumen] + 2 Plastoquinol-9 [chloroplast]. photosystem II (EC 1.10.3.9), encoded by ATSah_0_CG10150 and ATSah_0_CG10480 and ATSah_0_CG10890 and ATSah_0_CG10980 and ATSah_0_1G15510 and ATSah_0_1G42560 and ATSah_0_1G60130 and ATSah_0_1G70900 and ATSah_0_2G15380 and ATSah_0_2G30860 and ATSah_0_3G30240 and ATSah_0_4G14820 and ATSah_0_5G64760 and AtCg00070 and AtCg00080 and AtCg00220 and AtCg00270 and AtCg00300 and AtCg00550 and AtCg00560 and AtCg00570 and AtCg00580 and AtCg00690 and AtCg00700.
- 2 H2O, water [chloroplast] + 4 H+, proton [chloroplast] + 4 Photon [chloroplast] + 2 Plastoquinone-9 [chloroplast] + 0.0101535 prot_G00236 [chloroplast] + 0.00851752 prot_G00247 [chloroplast] + 0.0043989 prot_G00294 [chloroplast] + 0.00585607 prot_G00357 [chloroplast] + 0.00411388 prot_G00602 [chloroplast] + 0.00354605 prot_G00645 [chloroplast] + 0.00334461 prot_G00899 [chloroplast] + 0.00747528 prot_G01087 [chloroplast] + 0.0106338 prot_G01424 [chloroplast] + 0.0266649 prot_G01579 [chloroplast] + 0.0033811 prot_G01591 [chloroplast] + 0.0118793 prot_G01662 [chloroplast] + 0.0170967 prot_G01712 [chloroplast] + 0.0144323 prot_P56761 [chloroplast] + 0.00342562 prot_P56779 [chloroplast] + 0.00150243 prot_P56781 [chloroplast] + 0.0025454 prot_P56782 [chloroplast] + 0.00239724 prot_P56790 [chloroplast] + 0.00163125 prot_P60129 [chloroplast] + 0.00139477 prot_P61839 [chloroplast] + 0.00161446 prot_P62095 [chloroplast] + 0.00152104 prot_P62100 [chloroplast] + 0.00138054 prot_P62109 [chloroplast] + 0.00172321 prot_P62113 [chloroplast] -> O2, oxygen [chloroplast] + 4 H+, proton [thylakoidLumen] + 2 Plastoquinol-9 [chloroplast]. photosystem II (EC 1.10.3.9), encoded by ATSah_0_CG10150 and ATSah_0_CG10480 and ATSah_0_CG10880 and ATSah_0_CG10990 and ATSah_0_1G15510 and ATSah_0_1G42560 and ATSah_0_1G60130 and ATSah_0_1G70900 and ATSah_0_2G15380 and ATSah_0_2G30860 and ATSah_0_3G30240 and ATSah_0_4G14820 and ATSah_0_5G64760 and AtCg00070 and AtCg00080 and AtCg00220 and AtCg00270 and AtCg00300 and AtCg00550 and AtCg00560 and AtCg00570 and AtCg00580 and AtCg00690 and AtCg00700.
- 2 H2O, water [chloroplast] + 4 H+, proton [chloroplast] + 4 Photon [chloroplast] + 2 Plastoquinone-9 [chloroplast] + 0.0101535 prot_G00236 [chloroplast] + 0.00851752 prot_G00247 [chloroplast] + 0.0043989 prot_G00294 [chloroplast] + 0.00585607 prot_G00357 [chloroplast] + 0.00411388 prot_G00602 [chloroplast] + 0.00354605 prot_G00645 [chloroplast] + 0.00334461 prot_G00899 [chloroplast] + 0.00747528 prot_G01087 [chloroplast] + 0.0106338 prot_G01424 [chloroplast] + 0.0266649 prot_G01579 [chloroplast] + 0.0170967 prot_G01606 [chloroplast] + 0.0033811 prot_G01701 [chloroplast] + 0.0118793 prot_G01704 [chloroplast] + 0.0144323 prot_P56761 [chloroplast] + 0.00342562 prot_P56779 [chloroplast] + 0.00150243 prot_P56781 [chloroplast] + 0.0025454 prot_P56782 [chloroplast] + 0.00239724 prot_P56790 [chloroplast] + 0.00163125 prot_P60129 [chloroplast] + 0.00139477 prot_P61839 [chloroplast] + 0.00161446 prot_P62095 [chloroplast] + 0.00152104 prot_P62100 [chloroplast] + 0.00138054 prot_P62109 [chloroplast] + 0.00172321 prot_P62113 [chloroplast] -> O2, oxygen [chloroplast] + 4 H+, proton [thylakoidLumen] + 2 Plastoquinol-9 [chloroplast]. photosystem II (EC 1.10.3.9), encoded by ATSah_0_CG10040 and ATSah_0_CG10480 and ATSah_0_CG10890 and ATSah_0_CG11090 and ATSah_0_1G15510 and ATSah_0_1G42560 and ATSah_0_1G60130 and ATSah_0_1G70900 and ATSah_0_2G15380 and ATSah_0_2G30860 and ATSah_0_3G30240 and ATSah_0_4G14820 and ATSah_0_5G64760 and AtCg00070 and AtCg00080 and AtCg00220 and AtCg00270 and AtCg00300 and AtCg00550 and AtCg00560 and AtCg00570 and AtCg00580 and AtCg00690 and AtCg00700.
- 2 H2O, water [chloroplast] + 4 H+, proton [chloroplast] + 4 Photon [chloroplast] + 2 Plastoquinone-9 [chloroplast] + 0.0101535 prot_G00236 [chloroplast] + 0.00851752 prot_G00247 [chloroplast] + 0.0043989 prot_G00294 [chloroplast] + 0.00585607 prot_G00357 [chloroplast] + 0.00411388 prot_G00602 [chloroplast] + 0.00354605 prot_G00645 [chloroplast] + 0.00334461 prot_G00899 [chloroplast] + 0.00747528 prot_G01087 [chloroplast] + 0.0106338 prot_G01424 [chloroplast] + 0.0266649 prot_G01579 [chloroplast] + 0.0033811 prot_G01673 [chloroplast] + 0.0118793 prot_G01704 [chloroplast] + 0.0170967 prot_G01712 [chloroplast] + 0.0144323 prot_P56761 [chloroplast] + 0.00342562 prot_P56779 [chloroplast] + 0.00150243 prot_P56781 [chloroplast] + 0.0025454 prot_P56782 [chloroplast] + 0.00239724 prot_P56790 [chloroplast] + 0.00163125 prot_P60129 [chloroplast] + 0.00139477 prot_P61839 [chloroplast] + 0.00161446 prot_P62095 [chloroplast] + 0.00152104 prot_P62100 [chloroplast] + 0.00138054 prot_P62109 [chloroplast] + 0.00172321 prot_P62113 [chloroplast] -> O2, oxygen [chloroplast] + 4 H+, proton [thylakoidLumen] + 2 Plastoquinol-9 [chloroplast]. photosystem II (EC 1.10.3.9), encoded by ATSah_0_CG10040 and ATSah_0_CG10480 and ATSah_0_CG10880 and ATSah_0_CG11100 and ATSah_0_1G15510 and ATSah_0_1G42560 and ATSah_0_1G60130 and ATSah_0_1G70900 and ATSah_0_2G15380 and ATSah_0_2G30860 and ATSah_0_3G30240 and ATSah_0_4G14820 and ATSah_0_5G64760 and AtCg00070 and AtCg00080 and AtCg00220 and AtCg00270 and AtCg00300 and AtCg00550 and AtCg00560 and AtCg00570 and AtCg00580 and AtCg00690 and AtCg00700.
- 2 H2O, water [chloroplast] + 4 H+, proton [chloroplast] + 4 Photon [chloroplast] + 2 Plastoquinone-9 [chloroplast] + 0.0101535 prot_G00236 [chloroplast] + 0.00851752 prot_G00247 [chloroplast] + 0.0043989 prot_G00294 [chloroplast] + 0.00585607 prot_G00357 [chloroplast] + 0.00411388 prot_G00602 [chloroplast] + 0.00354605 prot_G00645 [chloroplast] + 0.00334461 prot_G00899 [chloroplast] + 0.00747528 prot_G01087 [chloroplast] + 0.0106338 prot_G01424 [chloroplast] + 0.0266649 prot_G01579 [chloroplast] + 0.0033811 prot_G01591 [chloroplast] + 0.0170967 prot_G01637 [chloroplast] + 0.0118793 prot_G01704 [chloroplast] + 0.0144323 prot_P56761 [chloroplast] + 0.00342562 prot_P56779 [chloroplast] + 0.00150243 prot_P56781 [chloroplast] + 0.0025454 prot_P56782 [chloroplast] + 0.00239724 prot_P56790 [chloroplast] + 0.00163125 prot_P60129 [chloroplast] + 0.00139477 prot_P61839 [chloroplast] + 0.00161446 prot_P62095 [chloroplast] + 0.00152104 prot_P62100 [chloroplast] + 0.00138054 prot_P62109 [chloroplast] + 0.00172321 prot_P62113 [chloroplast] -> O2, oxygen [chloroplast] + 4 H+, proton [thylakoidLumen] + 2 Plastoquinol-9 [chloroplast]. photosystem II (EC 1.10.3.9), encoded by ATSah_0_CG10040 and ATSah_0_CG10480 and ATSah_0_CG10980 and ATSah_0_CG10990 and ATSah_0_1G15510 and ATSah_0_1G42560 and ATSah_0_1G60130 and ATSah_0_1G70900 and ATSah_0_2G15380 and ATSah_0_2G30860 and ATSah_0_3G30240 and ATSah_0_4G14820 and ATSah_0_5G64760 and AtCg00070 and AtCg00080 and AtCg00220 and AtCg00270 and AtCg00300 and AtCg00550 and AtCg00560 and AtCg00570 and AtCg00580 and AtCg00690 and AtCg00700.
- 2 H2O, water [chloroplast] + 4 H+, proton [chloroplast] + 4 Photon [chloroplast] + 2 Plastoquinone-9 [chloroplast] + 0.0101535 prot_G00236 [chloroplast] + 0.00851752 prot_G00247 [chloroplast] + 0.0043989 prot_G00294 [chloroplast] + 0.00585607 prot_G00357 [chloroplast] + 0.00411388 prot_G00602 [chloroplast] + 0.00354605 prot_G00645 [chloroplast] + 0.00334461 prot_G00899 [chloroplast] + 0.00721216 prot_G00996 [chloroplast] + 0.0106338 prot_G01424 [chloroplast] + 0.0266649 prot_G01623 [chloroplast] + 0.0170967 prot_G01637 [chloroplast] + 0.0033811 prot_G01701 [chloroplast] + 0.0118793 prot_G01719 [chloroplast] + 0.0144323 prot_P56761 [chloroplast] + 0.00342562 prot_P56779 [chloroplast] + 0.00150243 prot_P56781 [chloroplast] + 0.0025454 prot_P56782 [chloroplast] + 0.00239724 prot_P56790 [chloroplast] + 0.00163125 prot_P60129 [chloroplast] + 0.00139477 prot_P61839 [chloroplast] + 0.00161446 prot_P62095 [chloroplast] + 0.00152104 prot_P62100 [chloroplast] + 0.00138054 prot_P62109 [chloroplast] + 0.00172321 prot_P62113 [chloroplast] -> O2, oxygen [chloroplast] + 4 H+, proton [thylakoidLumen] + 2 Plastoquinol-9 [chloroplast]. photosystem II (EC 1.10.3.9), encoded by ATSah_0_CG10560 and ATSah_0_CG10890 and ATSah_0_CG10980 and ATSah_0_CG11620 and ATSah_0_1G15510 and ATSah_0_1G42560 and ATSah_0_1G60130 and ATSah_0_1G70900 and ATSah_0_2G15380 and ATSah_0_2G30860 and ATSah_0_3G30240 and ATSah_0_4G29200 and ATSah_0_5G64760 and AtCg00070 and AtCg00080 and AtCg00220 and AtCg00270 and AtCg00300 and AtCg00550 and AtCg00560 and AtCg00570 and AtCg00580 and AtCg00690 and AtCg00700.
- 2 H2O, water [chloroplast] + 4 H+, proton [chloroplast] + 4 Photon [chloroplast] + 2 Plastoquinone-9 [chloroplast] + 0.0101535 prot_G00236 [chloroplast] + 0.00851752 prot_G00247 [chloroplast] + 0.0043989 prot_G00294 [chloroplast] + 0.00585607 prot_G00357 [chloroplast] + 0.00411388 prot_G00602 [chloroplast] + 0.00354605 prot_G00645 [chloroplast] + 0.00334461 prot_G00899 [chloroplast] + 0.00747528 prot_G01087 [chloroplast] + 0.0106338 prot_G01424 [chloroplast] + 0.0266649 prot_G01623 [chloroplast] + 0.0118793 prot_G01662 [chloroplast] + 0.0033811 prot_G01701 [chloroplast] + 0.0170967 prot_G01712 [chloroplast] + 0.0144323 prot_P56761 [chloroplast] + 0.00342562 prot_P56779 [chloroplast] + 0.00150243 prot_P56781 [chloroplast] + 0.0025454 prot_P56782 [chloroplast] + 0.00239724 prot_P56790 [chloroplast] + 0.00163125 prot_P60129 [chloroplast] + 0.00139477 prot_P61839 [chloroplast] + 0.00161446 prot_P62095 [chloroplast] + 0.00152104 prot_P62100 [chloroplast] + 0.00138054 prot_P62109 [chloroplast] + 0.00172321 prot_P62113 [chloroplast] -> O2, oxygen [chloroplast] + 4 H+, proton [thylakoidLumen] + 2 Plastoquinol-9 [chloroplast]. photosystem II (EC 1.10.3.9), encoded by ATSah_0_CG10150 and ATSah_0_CG10560 and ATSah_0_CG10880 and ATSah_0_CG10890 and ATSah_0_1G15510 and ATSah_0_1G42560 and ATSah_0_1G60130 and ATSah_0_1G70900 and ATSah_0_2G15380 and ATSah_0_2G30860 and ATSah_0_3G30240 and ATSah_0_4G14820 and ATSah_0_5G64760 and AtCg00070 and AtCg00080 and AtCg00220 and AtCg00270 and AtCg00300 and AtCg00550 and AtCg00560 and AtCg00570 and AtCg00580 and AtCg00690 and AtCg00700.
- 2 H2O, water [chloroplast] + 4 H+, proton [chloroplast] + 4 Photon [chloroplast] + 2 Plastoquinone-9 [chloroplast] + 0.0101535 prot_G00236 [chloroplast] + 0.00851752 prot_G00247 [chloroplast] + 0.0043989 prot_G00294 [chloroplast] + 0.00585607 prot_G00357 [chloroplast] + 0.00411388 prot_G00602 [chloroplast] + 0.00354605 prot_G00645 [chloroplast] + 0.00334461 prot_G00899 [chloroplast] + 0.00747528 prot_G01087 [chloroplast] + 0.0106338 prot_G01424 [chloroplast] + 0.0033811 prot_G01701 [chloroplast] + 0.0118793 prot_G01704 [chloroplast] + 0.0170967 prot_G01712 [chloroplast] + 0.0266649 prot_G01737 [chloroplast] + 0.0144323 prot_P56761 [chloroplast] + 0.00342562 prot_P56779 [chloroplast] + 0.00150243 prot_P56781 [chloroplast] + 0.0025454 prot_P56782 [chloroplast] + 0.00239724 prot_P56790 [chloroplast] + 0.00163125 prot_P60129 [chloroplast] + 0.00139477 prot_P61839 [chloroplast] + 0.00161446 prot_P62095 [chloroplast] + 0.00152104 prot_P62100 [chloroplast] + 0.00138054 prot_P62109 [chloroplast] + 0.00172321 prot_P62113 [chloroplast] -> O2, oxygen [chloroplast] + 4 H+, proton [thylakoidLumen] + 2 Plastoquinol-9 [chloroplast]. photosystem II (EC 1.10.3.9), encoded by ATSah_0_CG10040 and ATSah_0_CG10660 and ATSah_0_CG10880 and ATSah_0_CG10890 and ATSah_0_1G15510 and ATSah_0_1G42560 and ATSah_0_1G60130 and ATSah_0_1G70900 and ATSah_0_2G15380 and ATSah_0_2G30860 and ATSah_0_3G30240 and ATSah_0_4G14820 and ATSah_0_5G64760 and AtCg00070 and AtCg00080 and AtCg00220 and AtCg00270 and AtCg00300 and AtCg00550 and AtCg00560 and AtCg00570 and AtCg00580 and AtCg00690 and AtCg00700.
- 2 H2O, water [chloroplast] + 4 H+, proton [chloroplast] + 4 Photon [chloroplast] + 2 Plastoquinone-9 [chloroplast] + 0.0101535 prot_G00236 [chloroplast] + 0.00851752 prot_G00247 [chloroplast] + 0.0043989 prot_G00294 [chloroplast] + 0.00585607 prot_G00357 [chloroplast] + 0.00411388 prot_G00602 [chloroplast] + 0.00354605 prot_G00645 [chloroplast] + 0.00334461 prot_G00899 [chloroplast] + 0.00747528 prot_G01087 [chloroplast] + 0.0106338 prot_G01424 [chloroplast] + 0.0266649 prot_G01623 [chloroplast] + 0.0170967 prot_G01637 [chloroplast] + 0.0033811 prot_G01701 [chloroplast] + 0.0118793 prot_G01704 [chloroplast] + 0.0144323 prot_P56761 [chloroplast] + 0.00342562 prot_P56779 [chloroplast] + 0.00150243 prot_P56781 [chloroplast] + 0.0025454 prot_P56782 [chloroplast] + 0.00239724 prot_P56790 [chloroplast] + 0.00163125 prot_P60129 [chloroplast] + 0.00139477 prot_P61839 [chloroplast] + 0.00161446 prot_P62095 [chloroplast] + 0.00152104 prot_P62100 [chloroplast] + 0.00138054 prot_P62109 [chloroplast] + 0.00172321 prot_P62113 [chloroplast] -> O2, oxygen [chloroplast] + 4 H+, proton [thylakoidLumen] + 2 Plastoquinol-9 [chloroplast]. photosystem II (EC 1.10.3.9), encoded by ATSah_0_CG10040 and ATSah_0_CG10560 and ATSah_0_CG10890 and ATSah_0_CG10980 and ATSah_0_1G15510 and ATSah_0_1G42560 and ATSah_0_1G60130 and ATSah_0_1G70900 and ATSah_0_2G15380 and ATSah_0_2G30860 and ATSah_0_3G30240 and ATSah_0_4G14820 and ATSah_0_5G64760 and AtCg00070 and AtCg00080 and AtCg00220 and AtCg00270 and AtCg00300 and AtCg00550 and AtCg00560 and AtCg00570 and AtCg00580 and AtCg00690 and AtCg00700.
- 2 H2O, water [chloroplast] + 4 H+, proton [chloroplast] + 4 Photon [chloroplast] + 2 Plastoquinone-9 [chloroplast] + 0.0101535 prot_G00236 [chloroplast] + 0.00851752 prot_G00247 [chloroplast] + 0.0043989 prot_G00294 [chloroplast] + 0.00585607 prot_G00357 [chloroplast] + 0.00411388 prot_G00602 [chloroplast] + 0.00354605 prot_G00645 [chloroplast] + 0.00334461 prot_G00899 [chloroplast] + 0.00747528 prot_G01087 [chloroplast] + 0.0106338 prot_G01424 [chloroplast] + 0.0033811 prot_G01591 [chloroplast] + 0.0266649 prot_G01623 [chloroplast] + 0.0118793 prot_G01704 [chloroplast] + 0.0170967 prot_G01712 [chloroplast] + 0.0144323 prot_P56761 [chloroplast] + 0.00342562 prot_P56779 [chloroplast] + 0.00150243 prot_P56781 [chloroplast] + 0.0025454 prot_P56782 [chloroplast] + 0.00239724 prot_P56790 [chloroplast] + 0.00163125 prot_P60129 [chloroplast] + 0.00139477 prot_P61839 [chloroplast] + 0.00161446 prot_P62095 [chloroplast] + 0.00152104 prot_P62100 [chloroplast] + 0.00138054 prot_P62109 [chloroplast] + 0.00172321 prot_P62113 [chloroplast] -> O2, oxygen [chloroplast] + 4 H+, proton [thylakoidLumen] + 2 Plastoquinol-9 [chloroplast]. photosystem II (EC 1.10.3.9), encoded by ATSah_0_CG10040 and ATSah_0_CG10560 and ATSah_0_CG10880 and ATSah_0_CG10990 and ATSah_0_1G15510 and ATSah_0_1G42560 and ATSah_0_1G60130 and ATSah_0_1G70900 and ATSah_0_2G15380 and ATSah_0_2G30860 and ATSah_0_3G30240 and ATSah_0_4G14820 and ATSah_0_5G64760 and AtCg00070 and AtCg00080 and AtCg00220 and AtCg00270 and AtCg00300 and AtCg00550 and AtCg00560 and AtCg00570 and AtCg00580 and AtCg00690 and AtCg00700.
- 2 H2O, water [chloroplast] + 4 H+, proton [chloroplast] + 4 Photon [chloroplast] + 2 Plastoquinone-9 [chloroplast] + 0.0101535 prot_G00236 [chloroplast] + 0.00851752 prot_G00247 [chloroplast] + 0.0043989 prot_G00294 [chloroplast] + 0.00585607 prot_G00357 [chloroplast] + 0.00411388 prot_G00602 [chloroplast] + 0.00354605 prot_G00645 [chloroplast] + 0.00334461 prot_G00899 [chloroplast] + 0.00747528 prot_G01087 [chloroplast] + 0.0106338 prot_G01424 [chloroplast] + 0.0033811 prot_G01591 [chloroplast] + 0.0170967 prot_G01606 [chloroplast] + 0.0118793 prot_G01662 [chloroplast] + 0.0266649 prot_G01748 [chloroplast] + 0.0144323 prot_P56761 [chloroplast] + 0.00342562 prot_P56779 [chloroplast] + 0.00150243 prot_P56781 [chloroplast] + 0.0025454 prot_P56782 [chloroplast] + 0.00239724 prot_P56790 [chloroplast] + 0.00163125 prot_P60129 [chloroplast] + 0.00139477 prot_P61839 [chloroplast] + 0.00161446 prot_P62095 [chloroplast] + 0.00152104 prot_P62100 [chloroplast] + 0.00138054 prot_P62109 [chloroplast] + 0.00172321 prot_P62113 [chloroplast] -> O2, oxygen [chloroplast] + 4 H+, proton [thylakoidLumen] + 2 Plastoquinol-9 [chloroplast]. photosystem II (EC 1.10.3.9), encoded by ATSah_0_CG10150 and ATSah_0_CG10210 and ATSah_0_CG10990 and ATSah_0_CG11090 and ATSah_0_1G15510 and ATSah_0_1G42560 and ATSah_0_1G60130 and ATSah_0_1G70900 and ATSah_0_2G15380 and ATSah_0_2G30860 and ATSah_0_3G30240 and ATSah_0_4G14820 and ATSah_0_5G64760 and AtCg00070 and AtCg00080 and AtCg00220 and AtCg00270 and AtCg00300 and AtCg00550 and AtCg00560 and AtCg00570 and AtCg00580 and AtCg00690 and AtCg00700.
- 2 H2O, water [chloroplast] + 4 H+, proton [chloroplast] + 4 Photon [chloroplast] + 2 Plastoquinone-9 [chloroplast] + 0.0101535 prot_G00236 [chloroplast] + 0.00851752 prot_G00247 [chloroplast] + 0.0043989 prot_G00294 [chloroplast] + 0.00585607 prot_G00357 [chloroplast] + 0.00411388 prot_G00602 [chloroplast] + 0.00354605 prot_G00645 [chloroplast] + 0.00334461 prot_G00899 [chloroplast] + 0.00747528 prot_G01087 [chloroplast] + 0.0106338 prot_G01424 [chloroplast] + 0.0170967 prot_G01637 [chloroplast] + 0.0118793 prot_G01662 [chloroplast] + 0.0033811 prot_G01673 [chloroplast] + 0.0266649 prot_G01748 [chloroplast] + 0.0144323 prot_P56761 [chloroplast] + 0.00342562 prot_P56779 [chloroplast] + 0.00150243 prot_P56781 [chloroplast] + 0.0025454 prot_P56782 [chloroplast] + 0.00239724 prot_P56790 [chloroplast] + 0.00163125 prot_P60129 [chloroplast] + 0.00139477 prot_P61839 [chloroplast] + 0.00161446 prot_P62095 [chloroplast] + 0.00152104 prot_P62100 [chloroplast] + 0.00138054 prot_P62109 [chloroplast] + 0.00172321 prot_P62113 [chloroplast] -> O2, oxygen [chloroplast] + 4 H+, proton [thylakoidLumen] + 2 Plastoquinol-9 [chloroplast]. photosystem II (EC 1.10.3.9), encoded by ATSah_0_CG10150 and ATSah_0_CG10210 and ATSah_0_CG10980 and ATSah_0_CG11100 and ATSah_0_1G15510 and ATSah_0_1G42560 and ATSah_0_1G60130 and ATSah_0_1G70900 and ATSah_0_2G15380 and ATSah_0_2G30860 and ATSah_0_3G30240 and ATSah_0_4G14820 and ATSah_0_5G64760 and AtCg00070 and AtCg00080 and AtCg00220 and AtCg00270 and AtCg00300 and AtCg00550 and AtCg00560 and AtCg00570 and AtCg00580 and AtCg00690 and AtCg00700.